SRR9220244.asm1 (Gibbons-Lab/2021_microbiome_course_data): Murein Biosynthesis
Organism: an organism or community that the file does not name
16 reactions and 20 genes.
The model file names no subsystems; reactions are grouped by the subsystem or pathway that their identifiers have in BiGG, VMH, KEGG or MetaCyc, so a group may be only a fragment of its pathway.

1. N-Acetylneuraminate pyruvate-lyase (ACNPLYS), EC 2.5.1.56
   N-Acetyl-D-mannosamine + H2O + Phosphoenolpyruvate <-> N-Acetylneuraminate + Phosphate  (cytosol)
   Genes: k141_158_23

2. Murein polymerizing transglycosylase (MPTG)
   2 Undecaprenyl-diphospho-N-acetylmuramoyl-(N-acetylglucosamine)-L-ala-D-glu-meso-2,6-diaminopimeloyl-D-ala-D-ala [cytosol] -> 2 H+ [cytosol] + Two linked disacharide pentapeptide murein units (uncrosslinked, middle of chain) [periplasm] + 2 Undecaprenyl diphosphate [cytosol]
   Genes: k141_132_66 or k141_182_53 or k141_277_28 or k141_40_16 or (k141_132_66 and k141_233_77) or (k141_182_53 and k141_233_77) or (k141_233_77 and k141_40_16) or (k141_132_66 and k141_233_77 and k141_277_23) or (k141_182_53 and k141_233_77 and k141_277_23) or (k141_233_77 and k141_277_23 and k141_40_16) or (k141_233_77 and k141_277_23 and k141_68_15)

3. Murein crosslinking transpeptidase 1A:(A2pm->D-ala) (periplasm) (MCTP1App)
   Two linked disacharide pentapeptide murein units (uncrosslinked, middle of chain) -> D-Alanine + Two disacharide linked murein units, pentapeptide crosslinked tetrapeptide (A2pm->D-ala) (middle of chain)  (periplasm)
   Genes: k141_182_53 or k141_260_6 or k141_277_28 or k141_40_16 or (k141_182_53 and k141_260_6 and k141_277_28) or (k141_260_6 and k141_277_28 and k141_40_16)

4. Murein D,D-carboxypeptidase (murein5px4p) (periplasm) (MDDCP1pp), EC 3.4.16.4
   H2O + Two disacharide linked murein units, pentapeptide crosslinked tetrapeptide (A2pm->D-ala) (middle of chain) -> D-Alanine + Two disacharide linked murein units, tetrapeptide corsslinked tetrapeptide (A2pm->D-ala) (middle of chain)  (periplasm)
   Genes: k141_192_81 or k141_197_37 or k141_237_27 or k141_258_27 or k141_260_3 or k141_68_41

5. Murein L,D-carboxypeptidase (murein5px4p) (periplasm) (MLDCP1App), EC 3.4.17.13
   H2O + Two disacharide linked murein units, pentapeptide crosslinked tetrapeptide (A2pm->D-ala) (middle of chain) -> D-Alanyl-D-alanine + Two disacharide linked murein units, tripeptide crosslinked tetrapeptide (A2pm->D-ala) (middle of chain)  (periplasm)
   Genes: k141_147_30 or k141_197_62 or k141_22_17 or k141_233_32 or k141_243_18

6. Murein crosslinking transpeptidase 1B:(A2pm->A2pm) (periplasm) (MCTP1Bpp)
   Two linked disacharide pentapeptide murein units (uncrosslinked, middle of chain) -> D-Alanyl-D-alanine + Two disacharide linked murein units, pentapeptide corsslinked tripeptide (A2pm->A2pm) (middle of chain)  (periplasm)
   Genes: k141_182_53 or k141_22_17 or k141_243_18 or k141_260_6 or k141_40_16

7. Murein L,D-carboxypeptidase (murein5px3p) (periplasm) (MLDCP3App), EC 3.4.17.13
   H2O + Two disacharide linked murein units, pentapeptide corsslinked tripeptide (A2pm->A2pm) (middle of chain) -> D-Alanyl-D-alanine + Two disacharide linked murein units, tripeptide crosslinked tripeptide (A2pm->A2pm) (middle of chain)  (periplasm)
   Genes: k141_147_30 or k141_197_62 or k141_22_17 or k141_233_32 or k141_243_18

8. Murein D,D-carboxypeptidase (murein5p5p) (periplasm) (MDDCP3pp), EC 3.4.16.4
   H2O + Two linked disacharide pentapeptide murein units (uncrosslinked, middle of chain) -> D-Alanine + Two linked disacharide pentapeptide and tetrapeptide murein units (uncrosslinked, middle of chain)  (periplasm)
   Genes: k141_192_81 or k141_197_37 or k141_237_27 or k141_258_27 or k141_260_3 or k141_68_41

9. Murein D,D-carboxypeptidase (murein5p4p) (periplasm) (MDDCP4pp), EC 3.4.16.4
   H2O + Two linked disacharide pentapeptide and tetrapeptide murein units (uncrosslinked, middle of chain) -> D-Alanine + Two linked disacharide tetrapeptide murein units (uncrosslinked, middle of chain)  (periplasm)
   Genes: k141_192_81 or k141_197_37 or k141_237_27 or k141_258_27 or k141_260_3 or k141_68_41

10. Murein L,D-carboxypeptidase (murein4p4p) (periplasm) (MLDCP1Bpp), EC 3.4.17.13
   H2O + Two linked disacharide tetrapeptide murein units (uncrosslinked, middle of chain) -> D-Alanine + Two linked disacharide tetrapeptide and tripeptide murein units (uncrosslinked, middle of chain)  (periplasm)
   Genes: k141_147_30 or k141_197_62 or k141_22_17 or k141_233_32 or k141_243_18

11. Murein L,D-carboxypeptidase (murein4p3p) (periplasm) (MLDCP2Bpp), EC 3.4.17.13
   H2O + Two linked disacharide tetrapeptide and tripeptide murein units (uncrosslinked, middle of chain) -> D-Alanine + Two linked disacharide tripeptide murein units (uncrosslinked, middle of chain)  (periplasm)
   Genes: k141_147_30 or k141_197_62 or k141_22_17 or k141_233_32 or k141_243_18

12. Murein L,D-carboxypeptidase (murein5p5p) (periplasm) (MLDCP2App), EC 3.4.17.13
   H2O + Two linked disacharide pentapeptide murein units (uncrosslinked, middle of chain) -> D-Alanyl-D-alanine + Two linked disacharide pentapeptide and tripeptide murein units (uncrosslinked, middle of chain)  (periplasm)
   Genes: k141_147_30 or k141_197_62 or k141_22_17 or k141_233_32 or k141_243_18

13. Murein D,D-carboxypeptidase (murein5p3p) (periplasm) (MDDCP5pp), EC 3.4.16.4
   H2O + Two linked disacharide pentapeptide and tripeptide murein units (uncrosslinked, middle of chain) -> D-Alanine + Two linked disacharide tetrapeptide and tripeptide murein units (uncrosslinked, middle of chain)  (periplasm)
   Genes: k141_192_81 or k141_197_37 or k141_237_27 or k141_258_27 or k141_260_3 or k141_68_41

14. Murein polymerizing transglycosylase 2 (three linked units) (MPTG2)
   Two linked disacharide pentapeptide murein units (uncrosslinked, middle of chain) [periplasm] + Undecaprenyl-diphospho-N-acetylmuramoyl-(N-acetylglucosamine)-L-ala-D-glu-meso-2,6-diaminopimeloyl-D-ala-D-ala [cytosol] -> H+ [cytosol] + Three linked disacharide pentapeptide murein units (uncrosslinked, middle of chain) [periplasm] + Undecaprenyl diphosphate [cytosol]
   Genes: k141_132_66 or k141_182_53 or k141_40_16 or (k141_132_66 and k141_233_77) or (k141_182_53 and k141_233_77) or (k141_233_77 and k141_40_16) or (k141_132_66 and k141_233_77 and k141_277_23) or (k141_182_53 and k141_233_77 and k141_277_23) or (k141_233_77 and k141_277_23 and k141_40_16) or (k141_233_77 and k141_277_23 and k141_68_15)

15. Murein crosslinking transpeptidase 1A:(A2pm->D-ala) (periplasm) (MCTP2App)
   Three linked disacharide pentapeptide murein units (uncrosslinked, middle of chain) -> 2 D-Alanine + Three disacharide linked murein units (pentapeptide crosslinked tetrapeptide (A2pm->D-ala) tetrapeptide corsslinked tetrapeptide (A2pm->D-ala)) (middle of chain)  (periplasm)
   Genes: k141_182_53 or k141_260_6 or k141_277_28 or k141_40_16 or (k141_182_53 and k141_260_6 and k141_277_28) or (k141_260_6 and k141_277_28 and k141_40_16)

16. Murein D,D-carboxypeptidase (murein5px4px4p) (periplasm) (MDDCP2pp), EC 3.4.16.4
   H2O + Three disacharide linked murein units (pentapeptide crosslinked tetrapeptide (A2pm->D-ala) tetrapeptide corsslinked tetrapeptide (A2pm->D-ala)) (middle of chain) -> D-Alanine + Three disacharide linked murein units (tetrapeptide crosslinked tetrapeptide (A2pm->D-ala) & tetrapeptide corsslinked tetrapeptide (A2pm->D-ala)) (middle of chain)  (periplasm)
   Genes: k141_192_81 or k141_197_37 or k141_237_27 or k141_258_27 or k141_260_3 or k141_68_41